One subsystem of AGORA2 Streptococcus pyogenes M1 GAS, a genome-scale metabolic model of Streptococcus pyogenes M1 GAS, version 2.01: 14 reactions and 5 genes.

reaction | equation | compartment | EC | gene rule | PMID
Amylomaltase (maltotriose) | Maltose + maltotriose -> D-glucose + Maltotetraose | cytosol | 2.4.1.25 | SPy_1292 | -
beta-glucosidase (methyl-alpha-D-glucoside) | Water + alpha-Methyl-D-glucoside <-> D-glucose + methanol | cytosol | 3.2.1.21 | SPy_1599 or SPy_1328 | -
beta-glucosidase | Water + beta-Methylglucoside <-> D-glucose + methanol | cytosol | 3.2.1.21 | SPy_1599 or SPy_1328 | -
Amylomaltase (maltotetraose) | Maltose + Maltotetraose -> D-glucose + maltopentaose | cytosol | 2.4.1.25 | SPy_1292 | -
Amylomaltase (maltopentaose) | Maltose + maltopentaose -> D-glucose + Maltohexaose | cytosol | 2.4.1.25 | SPy_1292 | -
Amylomaltase (maltohexaose) | Maltose + Maltohexaose -> D-glucose + maltoheptaose | cytosol | 2.4.1.25 | SPy_1292 | -
Maltodextrin phosphorylase (maltoheptaose) | maltoheptaose + hydrogenphosphate <-> D-Glucose 1-phosphate + Maltohexaose | cytosol | 2.4.1.1 | SPy_1291 | -
Maltodextrin phosphorylase (maltopentaose) | maltopentaose + hydrogenphosphate <-> D-Glucose 1-phosphate + Maltotetraose | cytosol | 2.4.1.1 | SPy_1291 | -
Maltodextrin phosphorylase (maltohexaose) | Maltohexaose + hydrogenphosphate <-> D-Glucose 1-phosphate + maltopentaose | cytosol | 2.4.1.1 | SPy_1291 | -
1,4-beta-D-Glucan glucohydrolase | cellobiose + Water -> 2 D-glucose | cytosol | 3.2.1.21 | SPy_1599 or SPy_1328 | -
beta-fructofuranosidase | Water + Sucrose 6-phosphate -> D-Fructose + D-Glucose 6-phosphate | cytosol | 3.2.1.26 | - | -
glycogen phosphorylase | Glycogen + hydrogenphosphate -> D-Glucose 1-phosphate | cytosol | - | SPy_1291 | -
maltose-6-phosphate hydrolase | Water + Maltose 6-phosphate -> D-Glucose 6-phosphate + D-glucose | cytosol | 3.2.1.122 | - | -
trehalose-6-phosphate hydrolase | Water + alpha,alpha-Trehalose 6-phosphate -> D-Glucose 6-phosphate + D-glucose | cytosol | 3.2.1.93 | SPy_2096 | -

Subsystem: Starch and sucrose metabolism